CL_bin_1_pep (JianfengLiu1/Biohydrogen_GEMs_iMeta): Methionine Metabolism
Organism: an organism or community that the file does not name
17 reactions and 12 genes.
The model file names no subsystems; reactions are grouped by the subsystem or pathway that their identifiers have in BiGG, VMH, KEGG or MetaCyc, so a group may be only a fragment of its pathway.

reaction | equation | compartment | EC | gene rule | PMID
Homoserine O trans acetylase | Acetyl-CoA + L-Homoserine => O Acetyl L homoserine + CoA | cytosol | 2.3.1.31 | CL_bin_1_GM000390 | -
O acetylhomoserine  thiol  lyase | O Acetyl L homoserine + Methanethiol => Acetate + H+ + L-Methionine | cytosol | 2.5.1.49 | CL_bin_1_GM000686 | -
Methionine adenosyltransferase | ATP + H2O + L-Methionine => S-Adenosyl-L-methionine + Phosphate + Diphosphate | cytosol | 2.5.1.6 | CL_bin_1_GM001946 | -
Homocysteine S-methyltransferase | S-Adenosyl-L-methionine + L-Homocysteine => S-Adenosyl-L-homocysteine + H+ + L-Methionine | cytosol | 2.1.1.10 | CL_bin_1_GM000715 | -
S-adenosylhomocysteine nucleosidase | S-Adenosyl-L-homocysteine + H2O => Adenine + S-Ribosyl-L-homocysteine | cytosol | 3.2.2.9 | - | -
Adenosylhomocysteinase | S-Adenosyl-L-homocysteine + H2O <=> Adenosine + L-Homocysteine | cytosol | 3.3.1.1 | CL_bin_1_GM002236 | -
Methionine synthase | 5-Methyltetrahydrofolate + L-Homocysteine => H+ + L-Methionine + 5,6,7,8-Tetrahydrofolate | cytosol | 2.1.1.13 | CL_bin_1_GM001968 | -
Methionine oxidation (spontaneous) | Hydrogen peroxide + L-Methionine => H2O + L-Methionine Sulfoxide | cytosol | - | none (spontaneous) | -
L-methionine-S-oxide reductase | L-Methionine Sulfoxide + Reduced thioredoxin => H2O + L-Methionine + Oxidized thioredoxin | cytosol | 1.8.4.13, 1.8.4.14 | CL_bin_1_GM000987 or CL_bin_1_GM001134 or CL_bin_1_GM001855 or (CL_bin_1_GM000987 and CL_bin_1_GM001855) | -
Methionine oxidation 2 (spontaneous) | Hydrogen peroxide + L-Methionine => H2O + L-methionine-R-sulfoxide | cytosol | - | none (spontaneous) | -
L-methionine-R-sulfoxide reductase | L-methionine-R-sulfoxide + Reduced thioredoxin => H2O + L-Methionine + Oxidized thioredoxin | cytosol | 1.8.4.14 | CL_bin_1_GM000987 or CL_bin_1_GM001134 or CL_bin_1_GM001855 or (CL_bin_1_GM000987 and CL_bin_1_GM001855) | -
MS_1 | L-Homocysteine + 5 Methyltetrahydropteroyltri L glutamate C25H36N8O12 <=> Tetrahydropteroyltri L glutamate C24H34N8O12 + L-Methionine | cytosol | - | CL_bin_1_GM001600 | -
5 methyltetrahydropteroyltriglutamate homocysteine S methyltransferase | L-Homocysteine + 5 Methyltetrahydropteroyltri L glutamate C25H36N8O12 => Tetrahydropteroyltri L glutamate C24H34N8O12 + L-Methionine | cytosol | 2.1.1.14 | - | -
O acetylhomoserine  thiol  lyase | O Acetyl L homoserine + Hydrogen sulfide => Acetate + H+ + L-Homocysteine | cytosol | 2.5.1.49 | CL_bin_1_GM000194 or CL_bin_1_GM000686 | -
Homoserine O-succinyltransferase | L-Homoserine + Succinyl-CoA => CoA + O-Succinyl-L-homoserine | cytosol | 2.3.1.46 | CL_bin_1_GM000390 | -
O-succinylhomoserine lyase (L-cysteine) | L-Cysteine + O-Succinyl-L-homoserine => L-Cystathionine + H+ + Succinate | cytosol | 2.5.1.48 | CL_bin_1_GM000686 | -
Cystathionine b-lyase | L-Cystathionine + H2O => L-Homocysteine + Ammonium + Pyruvate | cytosol | 4.4.1.8 | CL_bin_1_GM001029 | -